Organism: Bos taurus
Category: Metabolic

## Summary
A triglyceride (TG, triacylglycerol, TAG, or triacylglyceride) is an ester derived from glycerol and three fatty acids. Triglycerides are the main constituents of body fat in humans and other animals, as well as vegetable fat. They are also present in the blood to enable the bidirectional transference of adipose fat and blood glucose from the liver, and are a major component of human skin oils (Wikipedia). De novo biosynthesis of triglycerides is also known as the phosphatidic acid pathway, and it is mainly associated with the liver and adipose tissue. All membrane-localized enzymes are coloured dark green in the image. First, dihydroxyacetone phosphate (or glycerone phosphate) from glycolysis is used by the cytosolic enzyme glycerol-3-phosphate dehydrogenase [NAD(+)] to synthesize sn-glycerol 3-phosphate. Second, the mitochondrial outer membrane enzyme glycerol-3-phosphate acyltransferase esterifies an acyl-group to the sn-1 position of sn-glycerol 3-phosphate to form 1-acyl-sn-glycerol 3-phosphate (lysophosphatidic acid or LPA). The next three steps are localized to the endoplasmic reticulum membrane. The enzyme 1-acyl-sn-glycerol-3-phosphate acyltransferase converts LPA into phosphatidic acid (1,2-diacyl-sn-glycerol 3-phosphate) by esterifying an acyl-group to the sn-2 position of the glycerol backbone. Next, magnesium-dependent phosphatidate phosphatase catalyzes the conversion of phosphatidic acid into diacylglycerol. Last, the enzyme diacylglycerol O-acyltransferase synthesizes triacylglycerol from diacylglycerol and a fatty acyl-CoA.

## Proteins
Glycerol-3-phosphate dehydrogenase [NAD(+)], cytoplasmic (GPD1, Q5EA88); Dihydroxyacetone phosphate acyltransferase (GNPAT, A4IF87); Lipin 1 (LPIN1, E1BPE8); Diacylglycerol O-acyltransferase 1 (DGAT1, Q8MK44); 1-acyl-sn-glycerol-3-phosphate acyltransferase alpha (AGPAT1, Q95JH2)

## Metabolites
Clupanodonoyl-CoA; Coenzyme A; DG(14:0/18:3(9Z,12Z,15Z)/0:0); Dihydroxyacetone phosphate; Glycerol 3-phosphate; Hydrogen Ion; LPA(14:0/0:0); NAD; NADH; PA(14:0/18:3(9Z,12Z,15Z)); Phosphate; TG(14:0/18:3(9Z,12Z,15Z)/22:5(7Z,10Z,13Z,16Z,19Z)); Tetradecanoyl-CoA; Water; alpha-Linolenoyl-CoA

## Steps
1. NADH + Dihydroxyacetone phosphate + Hydrogen Ion => NAD + Glycerol 3-phosphate; catalysed by Glycerol-3-phosphate dehydrogenase [NAD(+)], cytoplasmic (GPD1)
2. Tetradecanoyl-CoA + Glycerol 3-phosphate => Coenzyme A + LPA(14:0/0:0); catalysed by Dihydroxyacetone phosphate acyltransferase (GNPAT)
3. Transport: LPA(14:0/0:0) [Mitochondrial Outer Membrane] => LPA(14:0/0:0) [Endoplasmic Reticulum Membrane]
4. alpha-Linolenoyl-CoA + LPA(14:0/0:0) => Coenzyme A + PA(14:0/18:3(9Z,12Z,15Z)); catalysed by 1-acyl-sn-glycerol-3-phosphate acyltransferase alpha (AGPAT1)
5. Water + PA(14:0/18:3(9Z,12Z,15Z)) => DG(14:0/18:3(9Z,12Z,15Z)/0:0) + Phosphate; catalysed by Lipin 1 (LPIN1)
6. Clupanodonoyl-CoA + DG(14:0/18:3(9Z,12Z,15Z)/0:0) => TG(14:0/18:3(9Z,12Z,15Z)/22:5(7Z,10Z,13Z,16Z,19Z)) + Coenzyme A; catalysed by Diacylglycerol O-acyltransferase 1 (DGAT1)

## Linked pathways
Glycolysis via Dihydroxyacetone phosphate

Pathway: De Novo Triacylglycerol Biosynthesis TG(14:0/18:3(9Z,12Z,15Z)/22:5(7Z,10Z,13Z,16Z,19Z)) (SMP0072912, PW073928)